One subsystem of Alcanivorax-pacificus (paromita98/RECONSTRUCTION-OF-GENOME-SCALE-METABOLIC-MODEL), a genome-scale metabolic model of Isoalcanivorax pacificus: 33 reactions.

1. CDPdiacylglycerol:sn-glycerol-3-phosphate 3-phosphatidyltransferase, EC 2.7.8.5
   Glycerol-3-phosphate + CDP-diacylglycerol <-> CMP + Phosphatidylglycerophosphate  (cytosol)
   KEGG R01801; MetaNetX MNXR107179

2. Phosphatidylglycerophosphate phosphohydrolase, EC 3.1.3.27
   H2O + Phosphatidylglycerophosphate -> Phosphate + H+ + Phosphatidylglycerol  (cytosol)
   KEGG R02029; MetaNetX MNXR107281

3. Phosphatidylglycerol phosphate phosphatase (Ecoli), EC 3.1.3.27
   H2O + Phosphatidylglycerophosphate -> Phosphate + H+ + Phospatidylglycerol (Ecoli)  (cytosol)

4. Phosphatidylglycerol synthase (n-C12:0), EC 2.7.8.5
   Glycerol-3-phosphate + CDP-1,2-didodecanoylglycerol -> CMP + Phosphatidylglycerophosphate didodecanoyl  (cytosol)

5. phosphatidylglycerol phosphate phosphatase (n-C14:0), EC 3.1.3.27
   H2O + Phosphatidylglycerophosphate didodecanoyl -> Phosphate + H+ + Phosphatidylglycerol didodecanoyl  (cytosol)

6. Phosphatidylglycerol synthase (n-C14:0), EC 2.7.8.5
   Glycerol-3-phosphate + CDP-1,2-ditetradecanoylglycerol -> CMP + Phosphatidylglycerophosphate ditetradecanoyl  (cytosol)

7. phosphatidylglycerol phosphate phosphatase (n-C14:0), EC 3.1.3.27
   H2O + Phosphatidylglycerophosphate ditetradecanoyl -> Phosphate + H+ + Phosphatidylglycerol ditetradecanoyl  (cytosol)

8. Phosphatidylglycerol synthase (n-C14:1), EC 2.7.8.5
   Glycerol-3-phosphate + CDP-1,2-ditetradec-7-enoylglycerol -> CMP + Phosphatidylglycerophosphate ditetradec-7-enoyl  (cytosol)

9. phosphatidylglycerol phosphate phosphatase (n-C14:1), EC 3.1.3.27
   H2O + Phosphatidylglycerophosphate ditetradec-7-enoyl -> Phosphate + H+ + Phosphatidylglycerol ditetradec-7-enoyl  (cytosol)

10. Phosphatidylglycerol synthase (n-C16:0), EC 2.7.8.5
   Glycerol-3-phosphate + CDP-1,2-dihexadecanoylglycerol -> CMP + Phosphatidylglycerophosphate dihexadecanoyl  (cytosol)

11. phosphatidylglycerol phosphate phosphatase (n-C16:0), EC 3.1.3.27
   H2O + Phosphatidylglycerophosphate dihexadecanoyl -> Phosphate + H+ + Phosphatidylglycerol dihexadecanoyl  (cytosol)

12. Phosphatidylglycerol synthase (n-C16:1), EC 2.7.8.5
   Glycerol-3-phosphate + CDP-1,2-dihexadec-9-enoylglycerol -> CMP + Phosphatidylglycerophosphate dihexadec-9-enoyl  (cytosol)

13. phosphatidylglycerol phosphate phosphatase (n-C16:1), EC 3.1.3.27
   H2O + Phosphatidylglycerophosphate dihexadec-9-enoyl -> Phosphate + H+ + Phosphatidylglycerol dihexadec-9-enoyl  (cytosol)

14. Phosphatidylglycerol synthase (n-C18:0), EC 2.7.8.5
   Glycerol-3-phosphate + CDP-1,2-dioctadecanoylglycerol -> CMP + Phosphatidylglycerophosphate dioctadecanoyl  (cytosol)

15. phosphatidylglycerol phosphate phosphatase (n-C18:0), EC 3.1.3.27
   H2O + Phosphatidylglycerophosphate dioctadecanoyl -> Phosphate + H+ + Phosphatidylglycerol dioctadecanoyl  (cytosol)

16. Phosphatidylglycerol synthase (n-C18:1), EC 2.7.8.5
   Glycerol-3-phosphate + CDP-1,2-dioctadec-11-enoylglycerol -> CMP + Phosphatidylglycerophosphate dioctadec-11-enoyl  (cytosol)

17. phosphatidylglycerol phosphate phosphatase (n-C18:1), EC 3.1.3.27
   H2O + Phosphatidylglycerophosphate dioctadec-11-enoyl -> Phosphate + H+ + Phosphatidylglycerol dioctadec-11-enoyl  (cytosol)

18. isoheptadecanoyl-CDPdiacylglycerol:sn-glycerol-3-phosphate 3-phosphatidyltransferase, EC 2.7.8.5
   Glycerol-3-phosphate + CDP-1,2-diisoheptadecanoylglycerol <-> CMP + Diisoheptadecanoylphosphatidylglycerophosphate  (cytosol)

19. isoheptadecanoyl-Phosphatidylglycerophosphate phosphohydrolase, EC 3.1.3.27
   H2O + Diisoheptadecanoylphosphatidylglycerophosphate -> Phosphate + H+ + Diisoheptadecanoylphosphatidylglycerol  (cytosol)

20. anteisoheptadecanoyl-CDPdiacylglycerol:sn-glycerol-3-phosphate 3-phosphatidyltransferase, EC 2.7.8.5
   Glycerol-3-phosphate + CDP-1,2-dianteisoheptadecanoylglycerol <-> CMP + Dianteisoheptadecanoylphosphatidylglycerophosphate  (cytosol)

21. anteisoheptadecanoyl-Phosphatidylglycerophosphate phosphohydrolase, EC 3.1.3.27
   H2O + Dianteisoheptadecanoylphosphatidylglycerophosphate -> Phosphate + H+ + Dianteisoheptadecanoylphosphatidylglycerol  (cytosol)

22. isotetradecanoyl-CDPdiacylglycerol:sn-glycerol-3-phosphate 3-phosphatidyltransferase, EC 2.7.8.5
   Glycerol-3-phosphate + CDP-1,2-diisotetradecanoylglycerol <-> CMP + Diisotetradecanoylphosphatidylglycerophosphate  (cytosol)

23. isotetradecanoyl-Phosphatidylglycerophosphate phosphohydrolase, EC 3.1.3.27
   H2O + Diisotetradecanoylphosphatidylglycerophosphate -> Phosphate + H+ + Diisotetradecanoylphosphatidylglycerol  (cytosol)

24. isopentadecanoyl-CDPdiacylglycerol:sn-glycerol-3-phosphate 3-phosphatidyltransferase, EC 2.7.8.5
   Glycerol-3-phosphate + CDP-1,2-diisopentadecanoylglycerol <-> CMP + Diisopentadecanoylphosphatidylglycerophosphate  (cytosol)

25. isopentadecanoyl-Phosphatidylglycerophosphate phosphohydrolase, EC 3.1.3.27
   H2O + Diisopentadecanoylphosphatidylglycerophosphate -> Phosphate + H+ + Diisopentadecanoylphosphatidylglycerol  (cytosol)

26. anteisopentadecanoyl-CDPdiacylglycerol:sn-glycerol-3-phosphate 3-phosphatidyltransferase, EC 2.7.8.5
   Glycerol-3-phosphate + CDP-1,2-dianteisopentadecanoylglycerol <-> CMP + Dianteisopentadecanoylphosphatidylglycerophosphate  (cytosol)

27. anteisopentadecanoyl-Phosphatidylglycerophosphate phosphohydrolase, EC 3.1.3.27
   H2O + Dianteisopentadecanoylphosphatidylglycerophosphate -> Phosphate + H+ + Dianteisopentadecanoylphosphatidylglycerol  (cytosol)

28. isohexadecanoyl-CDPdiacylglycerol:sn-glycerol-3-phosphate 3-phosphatidyltransferase, EC 2.7.8.5
   Glycerol-3-phosphate + CDP-1,2-diisohexadecanoylglycerol <-> CMP + Diisohexadecanoylphosphatidylglycerophosphate  (cytosol)

29. isohexadecanoyl-Phosphatidylglycerophosphate phosphohydrolase, EC 3.1.3.27
   H2O + Diisohexadecanoylphosphatidylglycerophosphate -> Phosphate + H+ + Diisohexadecanoylphosphatidylglycerol  (cytosol)

30. PGP phosphatase, EC 3.1.3.27
   H2O + phosphatidylglycerolphosphate (1-oleoyl, 2-palmitoyl) -> Phosphate + (2S)-2,3-dihydroxypropyl (2R)-2-(hexadecanoyloxy)-3-[(9Z)-octadec-9-enoyloxy]propyl phosphate  (cytosol)

31. phosphatidylglycerol phosphatase, EC 3.1.3.27
   H2O + phosphatidylglycerolphosphate (1,2-di-stearoyl) -> Phosphate + phosphatidylglycerol (dioctadecanoyl, n-C18:0)  (cytosol)

32. phosphatidylglycerol phosphatase, EC 3.1.3.27
   H2O + 1,2-dipalmitoyl-phosphatidylglycerol-phosphate -> Phosphate + (2R)-2,3-bis(hexadecanoyloxy)propyl (2S)-2,3-dihydroxypropyl phosphate  (cytosol)

33. phosphatidylglycerol phosphatase, EC 3.1.3.27
   H2O + Phosphatidylglycerophosphate (dihexadec-9-enoyl, n-C16:1) -> Phosphate + phosphatidylglycerol (dihexadec-9-enoyl, n-C16:1)  (cytosol)

Subsystem: cardiolipin biosynthesis I